Valine, leucine and isoleucine biosynthesis in Clostridium ljungdahlii DSM 13528
Subsystem of Clostridium ljungdahlii DSM 13528 (matthiaskoenig/cy3sbml), a genome-scale metabolic model of Clostridium ljungdahlii DSM 13528. It holds 12 reactions and 15 genes.

1. Acetolactate synthase, EC 2.2.1.6
   H+ + 2 Pyruvate → (S)-2-Acetolactate + CO2  (cytosol)
   Genes: (CLJU_RS19160 and CLJU_RS10025 and CLJU_RS10025) or CLJU_RS11515 or CLJU_RS10020

2. Ketol-acid reductoisomerase (2,3-dihydroxy-3-methylbutanoate), EC 1.1.1.383, 1.1.1.86
   (R)-2,3-Dihydroxy-3-methylbutanoate + NADP+ ⇌ (S)-2-Acetolactate + H+ + NADPH  (cytosol)
   Genes: CLJU_RS10005 or CLJU_RS10010 or CLJU_RS07505

3. Dihydroxy-acid dehydratase (2,3-dihydroxy-3-methylbutanoate), EC 4.2.1.9
   (R)-2,3-Dihydroxy-3-methylbutanoate → 3-Methyl-2-oxobutanoate + H2O  (cytosol)
   Genes: CLJU_RS10015

4. 2-isopropylmalate synthase, EC 2.3.3.13
   3-Methyl-2-oxobutanoate + Acetyl-CoA + H2O → 3-Carboxy-3-hydroxy-4-methylpentanoate + CoA + H+  (cytosol)
   Genes: CLJU_RS04460

5. 2-isopropylmalate hydratase, EC 4.2.1.33
   2-Isopropylmaleate + H2O ⇌ 3-Carboxy-3-hydroxy-4-methylpentanoate  (cytosol)
   Genes: CLJU_RS04465 and leuD [CLJU_RS04470]

6. Valine transaminase, EC 2.6.1.42, 2.6.1.6
   2-Oxoglutarate + L-Valine ⇌ 3-Methyl-2-oxobutanoate + L-Glutamate  (cytosol)
   Genes: CLJU_RS04310 or CLJU_RS04620

7. Isoleucine transaminase, EC 2.6.1.42
   2-Oxoglutarate + L-Isoleucine ⇌ (S)-3-Methyl-2-oxopentanoate + L-Glutamate  (cytosol)
   Genes: CLJU_RS04310 or CLJU_RS04620

8. Leucine transaminase, EC 2.6.1.42, 2.6.1.6, 2.6.1.67
   2-Oxoglutarate + L-Leucine ⇌ 4-Methyl-2-oxopentanoate + L-Glutamate  (cytosol)
   Genes: CLJU_RS04310 or CLJU_RS04620

9. 3-isopropylmalate dehydrogenase, EC 1.1.1.85
   3-Carboxy-2-hydroxy-4-methylpentanoate + NAD+ → 3-Carboxy-4-methyl-2-oxopentanoate + H+ + NADH  (cytosol)
   Genes: CLJU_RS19450 or CLJU_RS04475

10. 3-isopropylmalate dehydratase, EC 4.2.1.33
   3-Carboxy-2-hydroxy-4-methylpentanoate ⇌ 2-Isopropylmaleate + H2O  (cytosol)
   Genes: CLJU_RS04465 and leuD [CLJU_RS04470]

11. Ketol-acid reductoisomerase (2-Acetolactate), EC 1.1.1.86
   (S)-2-Aceto-2-hydroxybutanoate + H+ + NADPH ⇌ (R)-2,3-Dihydroxy-3-methylpentanoate + NADP+  (cytosol)
   Genes: CLJU_RS10005 or CLJU_RS10010 or CLJU_RS07505

12. Dihydroxy-acid dehydratase (2,3-dihydroxy-3-methylpentanoate), EC 4.2.1.9
   (R)-2,3-Dihydroxy-3-methylpentanoate → (S)-3-Methyl-2-oxopentanoate + H2O  (cytosol)
   Genes: CLJU_RS10015